Valine, leucine and isoleucine biosynthesis in Desulfohalobium retbaense DSM 5692
Subsystem of KBase model GCF_000024325.1, a genome-scale metabolic model of Desulfohalobium retbaense DSM 5692. It holds 9 reactions and 7 genes.
The model file names no subsystems; reactions are grouped by the subsystem or pathway that their identifiers have in BiGG, VMH, KEGG or MetaCyc, so a group may be only a fragment of its pathway.

1. (S)-2-Aceto-2-hydroxybutanoate:NADP+ oxidoreductase (isomerizing), EC 1.1.1.86, 5.4.99.3
   2-Aceto-2-hydroxybutanoate <=> (R)-3-Hydroxy-3-methyl-2-oxopentanoate  (cytosol)
   Genes: DRET_RS08265

2. (R)-2,3-Dihydroxy-3-methylpentanoate:NADP+ oxidoreductase (isomerizing), EC 1.1.1.86
   NADP + 2,3-Dihydroxy-3-methylvalerate <=> NADPH + H+ + (R)-3-Hydroxy-3-methyl-2-oxopentanoate  (cytosol)
   Genes: DRET_RS08265

3. L-Valine:pyruvate aminotransferase, EC 2.6.1.66
   Pyruvate + L-Valine <=> L-Alanine + 3-Methyl-2-oxobutanoate  (cytosol)
   Genes: DRET_RS05735

4. acetyl-CoA:3-methyl-2-oxobutanoate C-acetyltransferase (thioester-hydrolysing, carboxymethyl-forming), EC 2.3.3.13, 4.1.3.12
   H2O + Acetyl-CoA + 3-Methyl-2-oxobutanoate => CoA + H+ + 2-Isopropylmalate  (cytosol)
   Genes: DRET_RS07295

5. 2-Isopropylmalate hydro-lyase, EC 4.2.1.33
   2-Isopropylmalate <=> H2O + 2-Isopropylmaleate  (cytosol)
   Genes: DRET_RS07285 or DRET_RS07290 or (DRET_RS07285 and DRET_RS07290)

6. 3-Isopropylmalate hydro-lyase, EC 4.2.1.33
   3-Isopropylmalate <=> H2O + 2-Isopropylmaleate  (cytosol)
   Genes: DRET_RS07285 or DRET_RS07290 or (DRET_RS07285 and DRET_RS07290)

7. 3-Isopropylmalate:NAD+ oxidoreductase, EC 1.1.1.85
   NAD + 3-Isopropylmalate <=> NADH + H+ + 2-isopropyl-3-oxosuccinate  (cytosol)
   Genes: DRET_RS05515

8. (R)-2,3-Dihydroxy-3-methylpentanoate hydro-lyase, EC 4.2.1.9
   2,3-Dihydroxy-3-methylvalerate => H2O + 3MOP  (cytosol)
   Genes: DRET_RS00050

9. (R)-2,3-Dihydroxy-3-methylbutanoate:NADP+ oxidoreductase (isomerizing), EC 1.1.1.86
   NADP + 2,3-Dihydroxy-isovalerate <=> NADPH + H+ + 2-Oxo-3-hydroxyisovalerate  (cytosol)
   Genes: DRET_RS08265